Transport, periplasmatic in an organism or community that the file does not name
Subsystem of iSF_1195 (pascalaldo/bigg_models_data), a genome-scale metabolic model of an organism or community that the file does not name. It holds 6 reactions and 1 gene.
The model file names no subsystems; reactions are grouped by the subsystem or pathway that their identifiers have in BiGG, VMH, KEGG or MetaCyc, so a group may be only a fragment of its pathway.

reaction | equation | compartment | EC | gene rule | PMID
ALAt2rpp: L-alanine reversible transport via proton symport (periplasm) | L-Alanine [periplasm] + H+ [periplasm] ⇌ L-Alanine [cytosol] + H+ [cytosol] | several | - | - | -
ASPt2rpp: L-aspartate transport in via proton symport (periplasm) reversible | L-Aspartate [periplasm] + H+ [periplasm] ⇌ L-Aspartate [cytosol] + H+ [cytosol] | several | - | - | -
GLYt2rpp: glycine reversible transport via proton symport (periplasm) | Glycine [periplasm] + H+ [periplasm] ⇌ Glycine [cytosol] + H+ [cytosol] | several | - | - | -
URAt2rpp: uracil transport in via proton symport, reversible (periplasm) | H+ [periplasm] + Uracil [periplasm] ⇌ H+ [cytosol] + Uracil [cytosol] | several | - | SF1009 | -
CYTDt2rpp: cytidine transport in via proton symport; reversible (periplasm) | Cytidine [periplasm] + H+ [periplasm] ⇌ Cytidine [cytosol] + H+ [cytosol] | several | - | - | -
URIt2rpp: uridine transport in via proton symport; reversible (periplasm) | H+ [periplasm] + Uridine [periplasm] ⇌ H+ [cytosol] + Uridine [cytosol] | several | - | - | -